One subsystem of Caenorhabditis_elegans_metabolic_network_model_iCEL1273 (ImNotaGit/MTA), a genome-scale metabolic model of Caenorhabditis elegans: 12 reactions and 23 genes.

- Oxidized glutathione + H+ + NADPH => 2 Reduced glutathione + NADP+ in the mitochondria. glutathione:NADP+ oxidoreductase, encoded by trxr-2.
- Reduced glutathione + H2O <=> Cys-Gly + L-Glutamate in the cytosol. glutathione gamma-glutamylaminopeptidase, encoded by C53D5.5 or H14N18.4 or T03D8.6 or T19H12.6 or Y7A9A.1 or Y97E10AR.2.
- ATP + L-Cysteine + L-Glutamate => ADP + gamma-L-Glutamyl-L-cysteine + H+ + Phosphate in the cytosol. L-glutamate:L-cysteine gamma-ligase (ADP-forming), encoded by gcs-1 or gclm-1 [E01A2.1].
- ATP + gamma-L-Glutamyl-L-cysteine + Glycine => ADP + Reduced glutathione + H+ + Phosphate in the cytosol. gamma-L-glutamyl-L-cysteine:glycine ligase (ADP-forming), encoded by gss-1.
- L-Alanine + Reduced glutathione => Cys-Gly + 5-L-Glutamyl-L-alanine in the cytosol. glutathione:L-amino-acid 5-glutamyltransferase, encoded by C53D5.5 or H14N18.4 or T03D8.6 or T19H12.6 or Y7A9A.1 or Y97E10AR.2.
- Cys-Gly + H2O => L-Cysteine + Glycine in the cytosol. L-cysteinylglycine dipeptidase, encoded by (lap-1 or lap-2) or anp-1 [T07F10.1].
- 5-L-Glutamyl-L-alanine => 5-Oxoproline + L-Alanine in the cytosol. (5-L-Glutamyl)-L-alanine 5-glutamyltransferase (cyclizing), encoded by C44B7.7.
- 5-Oxoproline + ATP + 2 H2O => ADP + L-Glutamate + H+ + Phosphate in the cytosol. 5-oxo-L-proline amidohydrolase (ATP-hydrolysing), encoded by Y38F2AR.12.
- 2 Reduced glutathione + Hydrogen peroxide <=> Oxidized glutathione + 2 H2O in the cytosol. glutathione:hydrogen-peroxide oxidoreductase, encoded by gpx-1 or gpx-2 or gpx-3 or gpx-4 or gpx-5 or gpx-7 or gpx-8.
- Oxidized glutathione + H+ + NADPH => 2 Reduced glutathione + NADP+ in the cytosol. glutathione:NADP+ oxidoreductase, encoded by gsr-1.
- Dehydroascorbate + 2 Reduced glutathione => L-Ascorbate + Oxidized glutathione in the cytosol. glutathione dehydrogenase (ascorbate), encoded by unknown gene.
- gamma-L-Glutamyl-L-cysteine => 5-Oxoproline + L-Cysteine in the cytosol. (5-L-Glutamyl)-L-cysteine 5-glutamyltransferase (cyclizing), encoded by C44B7.7.

Genes: C53D5.5, H14N18.4, T03D8.6, T19H12.6, Y7A9A.1, Y97E10AR.2, C44B7.7, Y38F2AR.12, gcs-1, gclm-1, gss-1, lap-1, lap-2, anp-1, gsr-1, gpx-1, gpx-2, gpx-3, gpx-4, gpx-5, gpx-7, gpx-8, trxr-2

Subsystem: Glutathione metabolism